SRR22360833_bin.19 (ParkinsonLab/Chicken_microbiome): Reactions with no subsystem (part 2 of 2)
Organism: an organism or community that the file does not name
417 reactions and 42 genes.

202. L-arabinose transport via ABC system
   H2O [cytosol] + ATP [cytosol] + D-Arabinose [extracellular space] → H+ [cytosol] + ADP [cytosol] + Phosphate [cytosol] + D-Arabinose [cytosol]
   Genes: k141_177883_10860_9751 or k141_23763_4932_3421

203. ATP phosphohydrolase (polar-amino-acid-importing), EC 3.6.3.21
   H2O [cytosol] + ATP [cytosol] + L-Serine [extracellular space] → H+ [cytosol] + ADP [cytosol] + Phosphate [cytosol] + L-Serine [cytosol]
   Genes: k141_122986_3797_4528 or k141_201169_4196_3492

204. SERt2, EC 2.A.42.-.-
   H+ [extracellular space] + L-Serine [extracellular space] ⇌ H+ [cytosol] + L-Serine [cytosol]

205. Phosphatidylserine syntase (n-C18:0), EC 2.7.8.8
   L-Serine + CDP-1,2-dioctadecanoylglycerol → 2 H+ + CMP + phosphatidylserine dioctadecanoyl  (cytosol)

206. Phosphatidylserine decarboxylase (n-C18:0), EC 4.1.1.65
   2 H+ + phosphatidylserine dioctadecanoyl → CO2 + phosphatidylethanolamine dioctadecanoyl  (cytosol)

207. isoheptadecanoyl-CDPdiacylglycerol-serine O-phosphatidyltransferase, EC 2.7.8.8
   L-Serine + CDP-1,2-diisoheptadecanoylglycerol → 2 H+ + CMP + Diisoheptadecanoylphosphatidylserine  (cytosol)

208. isoheptadecanoyl-phosphatidylserine decarboxylase, EC 4.1.1.65
   2 H+ + Diisoheptadecanoylphosphatidylserine ⇌ CO2 + Diisoheptadecanoylphosphatidylethanolamine  (cytosol)

209. anteisoheptadecanoyl-CDPdiacylglycerol-serine O-phosphatidyltransferase, EC 2.7.8.8
   L-Serine + CDP-1,2-dianteisoheptadecanoylglycerol → 2 H+ + CMP + Dianteisoheptadecanoylphosphatidylserine  (cytosol)

210. anteisoheptadecanoyl-phosphatidylserine decarboxylase, EC 4.1.1.65
   2 H+ + Dianteisoheptadecanoylphosphatidylserine ⇌ CO2 + Dianteisoheptadecanoylphosphatidylethanolamine  (cytosol)

211. acetyl-CoA:L-serine O-acetyltransferase, EC 2.3.1.30
   Acetyl-CoA + L-Serine → CoA + O-Acetyl-L-serine  (cytosol)

212. rxn11140
   H2O [cytosol] + ATP [cytosol] + Maltodextrin [extracellular space] → H+ [cytosol] + ADP [cytosol] + Phosphate [cytosol] + Maltodextrin [cytosol]
   Genes: k141_177883_10860_9751

213. Cellobiose transport via proton symport
   H+ [extracellular space] + CELB [extracellular space] ⇌ CELB [cytosol] + H+ [cytosol]
   Genes: k141_177883_10860_9748

214. NADH-Ubiquinone Oxidoreductase (Na+ translocating)
   H+ [cytosol] + NADH [cytosol] + 2 Na+ [cytosol] + Ubiquinone-8 [cytosol] → NAD [cytosol] + 2 Na+ [extracellular space] + Ubiquinol-8 [cytosol]
   Genes: k141_176956_3488_4906 or k141_2453_1307_2632 or k141_53202_4278_2935 or k141_7256_4958_3603 or k141_7409_5768_6964 or k141_97355_1683_358

215. 4-Aminobutyrate transport via ABC system
   H2O [cytosol] + ATP [cytosol] + GABA [extracellular space] → H+ [cytosol] + ADP [cytosol] + Phosphate [cytosol] + GABA [cytosol]
   Genes: k141_177883_10860_9751

216. D-mannose transport via ABC system
   H2O [cytosol] + ATP [cytosol] + D-Mannose [extracellular space] → H+ [cytosol] + ADP [cytosol] + Phosphate [cytosol] + D-Mannose [cytosol]
   Genes: k141_177883_10860_9751 or k141_195679_5044_4049

217. D-mannitol transport via ABC system
   H2O [cytosol] + ATP [cytosol] + D-Mannitol [extracellular space] → H+ [cytosol] + ADP [cytosol] + Phosphate [cytosol] + D-Mannitol [cytosol]
   Genes: k141_177883_10860_9751

218. Deoxycholate transporter
   H+ [cytosol] + Deoxycholate [cytosol] ⇌ H+ [extracellular space] + Deoxycholate [extracellular space]
   Genes: k141_2453_1307_2632

219. folate ABC transporter
   H2O [cytosol] + ATP [cytosol] + Folate [extracellular space] → H+ [cytosol] + ADP [cytosol] + Phosphate [cytosol] + Folate [cytosol]
   Genes: k141_189048_495_1286

220. H2Ot5
   H2O [extracellular space] ⇌ H2O [cytosol]

221. Ammonia transport via diffusion
   NH3 [extracellular space] ⇌ NH3 [cytosol]

222. CO2 transporter via diffusion
   CO2 [extracellular space] ⇌ CO2 [cytosol]

223. O2 transport via diffusion
   O2 [extracellular space] ⇌ O2 [cytosol]

224. 5-Methylthio-D-ribose transport in/out via proton symport
   H+ [extracellular space] + 5-Methylthio-D-ribose [extracellular space] ⇌ H+ [cytosol] + 5-Methylthio-D-ribose [cytosol]

225. propionate transp or t in via proton symp or t, EC 2.A.20.-.-
   H+ [extracellular space] + Propionate [extracellular space] ⇌ H+ [cytosol] + Propionate [cytosol]

226. Urea transport via facilitate diffusion
   Urea [extracellular space] ⇌ Urea [cytosol]

227. (R)-Propane-1,2-diol transport via diffusion (extracellular to periplasm)
   (R)-1,2-Propanediol [cytosol] ⇌ (R)-1,2-Propanediol [extracellular space]

228. (S)-Propane-1,2-diol transport via diffusion (extracellular to periplasm)
   1,2-Propanediol [cytosol] ⇌ 1,2-Propanediol [extracellular space]

229. Cyanide transport via diffusion (extracellular to periplasm)
   HCN [cytosol] ⇌ HCN [extracellular space]

230. Dimethyl sulfoxide transport via diffusion (extracellular to periplasm)
   DMSO [cytosol] ⇌ DMSO [extracellular space]

231. Dimethyl sulfide transport via diffusion (extracellular to periplasm)
   Methyl sulfide [cytosol] ⇌ Methyl sulfide [extracellular space]

232. ethanol transport via diffusion (extracellular to periplasm)
   Ethanol [cytosol] ⇌ Ethanol [extracellular space]

233. Glyceraldehyde transport via diffusion (extracellular to periplasm)
   D-Glyceraldehyde [cytosol] ⇌ D-Glyceraldehyde [extracellular space]

234. hydrogen peroxide transport via diffusion (external)
   H2O2 [cytosol] ⇌ H2O2 [extracellular space]

235. Indole transport via diffusion (extracellular to periplasm)
   indol [cytosol] ⇌ indol [extracellular space]

236. molybdate transport via diffusion (extracellular to periplasm)
   Molybdate [cytosol] ⇌ Molybdate [extracellular space]

237. nitrious oxide transport via diffusion (extracellular to periplasm)
   Nitrous oxide [cytosol] ⇌ Nitrous oxide [extracellular space]

238. nitric oxide transport via diffusion (extracellular to periplasm)
   NO [cytosol] ⇌ NO [extracellular space]

239. Trimethylamine N-oxide transport via diffusion (extracellular to periplasm)
   (CH3)3NO [cytosol] ⇌ (CH3)3NO [extracellular space]

240. Methane Transport
   Methane [extracellular space] ⇌ Methane [cytosol]

241. Methanol diffusion
   Methanol [extracellular space] ⇌ Methanol [cytosol]

242. Nitrogen exchange, diffusion
   N2 [extracellular space] ⇌ N2 [cytosol]

243. Ex16
   hn [extracellular space] ⇌ hn [cytosol]

244. TrnRxn_cpd03662
   n-Butanol [cytosol] ⇌ n-Butanol [extracellular space]

245. Acetone diffusion
   Acetone [cytosol] ⇌ Acetone [extracellular space]

246. rxn90023_c0
   1,3-Propanediol [cytosol] ⇌ 1,3-Propanediol [extracellular space]

247. ATP:NAD+ 2'-phosphotransferase, EC 2.7.1.23
   NAD + ATP → H+ + NADP + ADP  (cytosol)

248. GTP 7,8-8,9-dihydrolase, EC 3.5.4.16
   H2O + GTP → 2 H+ + Formate + 7,8-Dihydroneopterin 3'-triphosphate  (cytosol)

249. Anaerobic Adenosine desoxribonucleotide-triphosphate reductase, EC 1.1.98.6
   H+ + ATP + Formate → H2O + CO2 + dATP  (cytosol)

250. Anaerobic Cytosine desoxribonucleotide-triphosphate reductase, EC 1.1.98.6
   H+ + CTP + Formate → H2O + CO2 + dCTP  (cytosol)

251. formate transport out via proton antiport
   H+ [extracellular space] + Formate [cytosol] → H+ [cytosol] + Formate [extracellular space]

252. Dihydroneopterin triphosphate pyrophosphatase, EC 3.6.1.-, 3.6.1.67
   H2O + 7,8-Dihydroneopterin 3'-triphosphate → H+ + PPi + Dihydroneopterin phosphate  (cytosol)

253. Dihydroneopterin monophosphate dephosphorylase, EC 3.6.1.-
   Phosphate + Dihydroneopterin ⇌ H2O + Dihydroneopterin phosphate  (cytosol)

254. UTP:ammonia ligase(ADP-forming), EC 6.3.4.2
   NH3 + ATP + UTP → 2 H+ + ADP + Phosphate + CTP  (cytosol)

255. CTP:sn-glycerol-3-phosphate cytidylyltransferase, EC 2.7.7.39
   CTP + Glycerol-3-phosphate ⇌ PPi + CDPglycerol  (cytosol)

256. CDP-glycerol:poly(glycerophosphate) glycerophosphotransferase, EC 2.7.8.12
   45 CDPglycerol + N-Acetyl-beta-D-mannosaminyl-1,4-N-acetyl-D- glucosaminyldiphosphoundecaprenol ⇌ 45 H+ + 45 CMP + Prenol-45n teichoic acid  (cytosol)

257. D-alanine-poly(phosphoribitol) ligase, EC 6.1.1.13
   45 ATP + 45 D-Alanine + Prenol-45n teichoic acid → 90 H+ + 45 AMP + 45 PPi + Prenol-45n teichoic acid-alanine substituted  (cytosol)

258. Poly(glycerol-phosphate) alpha-glucosyltransferase, EC 2.4.1.52
   45 UDP-glucose + Prenol-45n teichoic acid ⇌ 45 UDP + Prenol-45n teichoic acid-glucose substituted  (cytosol)

259. stearoyl-lipoteichoic acid synthesis (n=24), linked, unsubstituted, EC 2.7.8.12
   24 CDPglycerol + Diglucosyl-1,2 distearoylglycerol ⇌ 24 H+ + 24 CMP + Stearoyllipoteichoic acid (n=24), linked, unsubstituted  (cytosol)

260. stearoyl-lipoteichoic acid synthesis (n=24), linked, glucose substituted, EC 2.4.1.52
   24 UDP-glucose + Stearoyllipoteichoic acid (n=24), linked, unsubstituted ⇌ 24 UDP + Stearoyllipoteichoic acid (n=24), linked, glucose substituted  (cytosol)

261. stearoyl-lipoteichoic acid synthesis (n=24), linked, N-acetylglucosamine substituted, EC 2.7.8.-
   24 UDP-N-acetylglucosamine + Stearoyllipoteichoic acid (n=24), linked, unsubstituted ⇌ 24 UDP + Stearoyllipoteichoic acid (n=24), linked, N-acetyl-D-glucosamine  (cytosol)

262. stearoyl-lipoteichoic acid synthesis (n=24), unlinked, D-alanine substituted
   24 ATP + 24 D-Alanine + Stearoyllipoteichoic acid (n=24), linked, unsubstituted → 48 H+ + 24 AMP + 24 PPi + Stearoyllipoteichoic acid (n=24), linked, D-alanine substituted  (cytosol)

263. isoheptadecanoyl-lipoteichoic acid synthesis (n=24), linked, unsubstituted, EC 2.7.8.12
   24 CDPglycerol + Diglucosyl-1,2 diisoheptadecanoylglycerol ⇌ 24 H+ + 24 CMP + Isoheptadecanoyllipoteichoic acid (n=24), linked, unsubstituted  (cytosol)

264. isoheptadecanoyl-lipoteichoic acid synthesis (n=24), linked, glucose substituted, EC 2.4.1.52
   24 UDP-glucose + Isoheptadecanoyllipoteichoic acid (n=24), linked, unsubstituted ⇌ 24 UDP + Isoheptadecanoyllipoteichoic acid (n=24), linked, glucose substituted  (cytosol)

265. isoheptadecanoyl-lipoteichoic acid synthesis (n=24), linked, N-acetylglucosamine substituted, EC 2.7.8.-
   24 UDP-N-acetylglucosamine + Isoheptadecanoyllipoteichoic acid (n=24), linked, unsubstituted ⇌ 24 UDP + Isoheptadecanoyllipoteichoic acid (n=24), linked, N-acetyl-D-glucosamine  (cytosol)

266. isoheptadecanoyl-lipoteichoic acid synthesis (n=24), unlinked, D-alanine substituted
   24 ATP + 24 D-Alanine + Isoheptadecanoyllipoteichoic acid (n=24), linked, unsubstituted → 48 H+ + 24 AMP + 24 PPi + Isoheptadecanoyllipoteichoic acid (n=24), linked, D-alanine substituted  (cytosol)

267. anteisoheptadecanoyl-lipoteichoic acid synthesis (n=24), linked, unsubstituted, EC 2.7.8.12
   24 CDPglycerol + Diglucosyl-1,2 dianteisoheptadecanoylglycerol ⇌ 24 H+ + 24 CMP + Anteisoheptadecanoyllipoteichoic acid (n=24), linked, unsubstituted  (cytosol)

268. anteisoheptadecanoyl-lipoteichoic acid synthesis (n=24), linked, glucose substituted, EC 2.4.1.52
   24 UDP-glucose + Anteisoheptadecanoyllipoteichoic acid (n=24), linked, unsubstituted ⇌ 24 UDP + Anteisoheptadecanoyllipoteichoic acid (n=24), linked, glucose substituted  (cytosol)

269. anteisoheptadecanoyl-lipoteichoic acid synthesis (n=24), linked, N-acetylglucosamine substituted, EC 2.7.8.-
   24 UDP-N-acetylglucosamine + Anteisoheptadecanoyllipoteichoic acid (n=24), linked, unsubstituted ⇌ 24 UDP + Anteisoheptadecanoyllipoteichoic acid (n=24), linked, N-acetyl-D-glucosamine  (cytosol)

270. anteisoheptadecanoyl-lipoteichoic acid synthesis (n=24), unlinked, D-alanine substituted
   24 ATP + 24 D-Alanine + Anteisoheptadecanoyllipoteichoic acid (n=24), linked, unsubstituted → 48 H+ + 24 AMP + 24 PPi + Anteisoheptadecanoyllipoteichoic acid (n=24), linked, D-alanine substituted  (cytosol)

271. CTP: 2-C-Methyl-D-erythritol 4-phosphate cytidylyltransferase, EC 2.7.7.60
   CTP + 2-C-methyl-D-erythritol4-phosphate ⇌ PPi + 4--cytidine5-diphospho-2-C-methyl-D-erythritol  (cytosol)

272. CDP-diacylglycerol synthetase (n-C18:0), EC 2.7.7.41
   CTP + 1,2-dioctadecanoyl-sn-glycerol 3-phosphate → H+ + PPi + CDP-1,2-dioctadecanoylglycerol  (cytosol)

273. Phosphatidylglycerol synthase (n-C18:0), EC 2.7.8.5
   Glycerol-3-phosphate + CDP-1,2-dioctadecanoylglycerol → CMP + Phosphatidylglycerophosphate dioctadecanoyl  (cytosol)

274. phosphatidylglycerol phosphate phosphatase (n-C18:0), EC 3.1.3.27
   H2O + Phosphatidylglycerophosphate dioctadecanoyl → H+ + Phosphate + Phosphatidylglycerol dioctadecanoyl  (cytosol)

275. stearoyl-cardiolipin synthase
   2 Phosphatidylglycerol dioctadecanoyl ⇌ Glycerol + Stearoylcardiolipin (B. subtilis)  (cytosol)

276. Glycerol hydro-lyase, EC 4.2.1.30
   Glycerol → H2O + Lactaldehyde  (cytosol)

277. glycerol transport in/out via diffusion reversible
   Glycerol [cytosol] ⇌ Glycerol [extracellular space]

278. isoheptadecanoyl-cardiolipin synthase
   2 Diisoheptadecanoylphosphatidylglycerol ⇌ Glycerol + Isoheptadecanoylcardiolipin (B. subtilis)  (cytosol)

279. anteisoheptadecanoyl-cardiolipin synthase
   2 Dianteisoheptadecanoylphosphatidylglycerol ⇌ Glycerol + Anteisoheptadecanoylcardiolipin (B. subtilis)  (cytosol)

280. isoheptadecanoyl-phosphatidate cytidylyltransferase, EC 2.7.7.41
   CTP + 1,2-diisoheptadecanoyl-sn-glycerol 3-phosphate ⇌ H+ + PPi + CDP-1,2-diisoheptadecanoylglycerol  (cytosol)

281. isoheptadecanoyl-CDPdiacylglycerol:sn-glycerol-3-phosphate 3-phosphatidyltransferase, EC 2.7.8.5
   Glycerol-3-phosphate + CDP-1,2-diisoheptadecanoylglycerol ⇌ CMP + Diisoheptadecanoylphosphatidylglycerophosphate  (cytosol)

282. isoheptadecanoyl-Phosphatidylglycerophosphate phosphohydrolase, EC 3.1.3.27
   H2O + Diisoheptadecanoylphosphatidylglycerophosphate → H+ + Phosphate + Diisoheptadecanoylphosphatidylglycerol  (cytosol)

283. anteisoheptadecanoyl-phosphatidate cytidylyltransferase, EC 2.7.7.41
   CTP + 1,2-dianteisoheptadecanoyl-sn-glycerol 3-phosphate ⇌ H+ + PPi + CDP-1,2-dianteisoheptadecanoylglycerol  (cytosol)

284. anteisoheptadecanoyl-CDPdiacylglycerol:sn-glycerol-3-phosphate 3-phosphatidyltransferase, EC 2.7.8.5
   Glycerol-3-phosphate + CDP-1,2-dianteisoheptadecanoylglycerol ⇌ CMP + Dianteisoheptadecanoylphosphatidylglycerophosphate  (cytosol)

285. anteisoheptadecanoyl-Phosphatidylglycerophosphate phosphohydrolase, EC 3.1.3.27
   H2O + Dianteisoheptadecanoylphosphatidylglycerophosphate → H+ + Phosphate + Dianteisoheptadecanoylphosphatidylglycerol  (cytosol)

286. 2-phospho-D-glycerate hydro-lyase (phosphoenolpyruvate-forming), EC 4.2.1.11
   2-Phospho-D-glycerate ⇌ H2O + Phosphoenolpyruvate  (cytosol)

287. cellobiose transport via PEP:Pyr PTS
   Phosphoenolpyruvate [cytosol] + CELB [extracellular space] → Pyruvate [cytosol] + cellobiose 6-phoshate [cytosol]
   Genes: k141_177883_10860_9748

288. D-glucose transport via PEP:Pyr PTS
   Phosphoenolpyruvate [cytosol] + D-Glucose [extracellular space] → Pyruvate [cytosol] + D-glucose-6-phosphate [cytosol]

289. sucrose transport via PEP:Pyr PTS
   Phosphoenolpyruvate [cytosol] + Sucrose [extracellular space] → Pyruvate [cytosol] + 6-Phosphosucrose [cytosol]

290. UDP-glucose:D-fructose-6-phosphate 2-alpha-D-glucosyltransferase, EC 2.4.1.14
   UDP-glucose + 6-O-phosphonato-beta-D-fructofuranose ⇌ UDP + 6-Phosphosucrose  (cytosol)

291. 3-oxopropanoate:NADP+ oxidoreductase (CoA-malonylating), EC 1.2.1.18
   NADP + CoA + 3-Oxopropanoate ⇌ H+ + NADPH + Malonyl-CoA  (cytosol)

292. b-ketoacyl synthetase (Iso-C17:0)
   17 H+ + 12 NADPH + 6 Malonyl-CoA + Isovaleryl-CoA → 5 H2O + 12 NADP + 7 CoA + 6 CO2 + fa11  (cytosol)

293. FACOAL170(ISO), EC 6.2.1.2, 6.2.1.3
   ATP + CoA + fa11 → AMP + PPi + fa11coa  (cytosol)

294. isoheptadecanoyl-glycerol-3-phosphate O-acyltransferase, EC 2.3.1.15
   Glycerol-3-phosphate + fa11coa → CoA + 1-isoheptadecanoyl-sn-glycerol 3-phosphate  (cytosol)

295. isoheptadecanoyl-1-acylglycerol-3-phosphate O-acyltransferase, EC 2.3.1.51
   fa11coa + 1-isoheptadecanoyl-sn-glycerol 3-phosphate → H+ + CoA + 1,2-diisoheptadecanoyl-sn-glycerol 3-phosphate  (cytosol)

296. isoheptadecanoyl-phosphatidic acid phosphatase, EC 3.1.3.4
   H2O + 1,2-diisoheptadecanoyl-sn-glycerol 3-phosphate → H+ + Phosphate + 1,2-Diisoheptadecanoyl-sn-glycerol  (cytosol)

297. isoheptadecanoyl-UDP-glucosyltransferase (monoglucosyl)
   UDP-glucose + 1,2-Diisoheptadecanoyl-sn-glycerol ⇌ UDP + Monoglucosyl-1,2 diisoheptadecanoylglycerol  (cytosol)

298. isoheptadecanoyl-UDP-glucosyltransferase (diglucosyl)
   UDP-glucose + Monoglucosyl-1,2 diisoheptadecanoylglycerol ⇌ UDP + Diglucosyl-1,2 diisoheptadecanoylglycerol  (cytosol)

299. b-ketoacyl synthetase (Anteiso-C17:0)
   17 H+ + 12 NADPH + 2-Methylbutyryl-CoA + 6 Malonyl-CoA → 5 H2O + 12 NADP + 7 CoA + 6 CO2 + fa12  (cytosol)

300. FACOAL170(anteiso), EC 6.2.1.2, 6.2.1.3
   ATP + CoA + fa12 → AMP + PPi + fa12coa  (cytosol)

301. anteisoheptadecanoyl-glycerol-3-phosphate O-acyltransferase, EC 2.3.1.15
   Glycerol-3-phosphate + fa12coa → CoA + 1-anteisoheptadecanoyl-sn-glycerol 3-phosphate  (cytosol)

302. anteisoheptadecanoyl-1-acylglycerol-3-phosphate O-acyltransferase, EC 2.3.1.51
   fa12coa + 1-anteisoheptadecanoyl-sn-glycerol 3-phosphate → H+ + CoA + 1,2-dianteisoheptadecanoyl-sn-glycerol 3-phosphate  (cytosol)

303. anteisoheptadecanoyl-phosphatidic acid phosphatase, EC 3.1.3.4
   H2O + 1,2-dianteisoheptadecanoyl-sn-glycerol 3-phosphate → H+ + Phosphate + 1,2-Dianteisoheptadecanoyl-sn-glycerol  (cytosol)

304. anteisoheptadecanoyl-UDP-glucosyltransferase (monoglucosyl)
   UDP-glucose + 1,2-Dianteisoheptadecanoyl-sn-glycerol ⇌ UDP + Monoglucosyl-1,2 dianteisoheptadecanoylglycerol  (cytosol)

305. anteisoheptadecanoyl-UDP-glucosyltransferase (diglucosyl)
   UDP-glucose + Monoglucosyl-1,2 dianteisoheptadecanoylglycerol ⇌ UDP + Diglucosyl-1,2 dianteisoheptadecanoylglycerol  (cytosol)

306. D-Glucitol:NAD+ 2-oxidoreductase, EC 1.1.1.14
   NAD + Sorbitol ⇌ H+ + NADH + D-Fructose  (cytosol)

307. ATP:D-fructose 6-phosphotransferase, EC 2.7.1.4
   ATP + D-Fructose → H+ + ADP + 6-O-phosphonato-beta-D-fructofuranose  (cytosol)

308. D-fructose-6-phosphate D-erythrose-4-phosphate-lyase (adding phosphate, acetyl-phosphate-forming), EC 4.1.2.22
   Phosphate + 6-O-phosphonato-beta-D-fructofuranose → H2O + Acetylphosphate + D-Erythrose4-phosphate  (cytosol)

309. ATP:D-fructose 6-phosphotransferase, EC 2.7.1.4
   ATP + D-Fructose → H+ + ADP + D-fructose-6-phosphate  (cytosol)

310. IMP:NAD+ oxidoreductase, EC 1.1.1.205
   H2O + NAD + IMP ⇌ H+ + NADH + XMP  (cytosol)

311. Xanthosine-5'-phosphate:ammonia ligase (AMP-forming), EC 6.3.4.1, 6.3.5.2
   NH3 + ATP + XMP → 3 H+ + AMP + PPi + GMP  (cytosol)

312. Xanthosine 5'-phosphate phosphohydrolase, EC 3.1.3.5
   H2O + XMP → Phosphate + Xanthosine  (cytosol)

313. GTP:3-phospho-D-glycerate 1-phosphotransferase, EC 2.7.2.10
   GTP + 3-Phosphoglycerate ⇌ GDP + 1,3-Bisphospho-D-glycerate  (cytosol)

314. D-Glyceraldehyde-3-phosphate:NAD+ oxidoreductase(phosphorylating), EC 1.2.1.12
   NAD + Phosphate + Glyceraldehyde3-phosphate ⇌ H+ + NADH + 1,3-Bisphospho-D-glycerate  (cytosol)

315. 4-methyl-2-oxopentanoate:NAD+ oxidoreductase (CoA-mehtylpropanoylating), EC 1.2.1.25
   NAD + CoA + 4MOP → NADH + CO2 + Isovaleryl-CoA  (cytosol)

316. (S)-dihydroorotate:NADP+ oxidoreductase, EC 1.3.1.15
   NADP + S-Dihydroorotate ⇌ H+ + NADPH + Orotate  (cytosol)

317. Orotidine-5'-phosphate:diphosphate phospho-alpha-D-ribosyl-transferase, EC 2.4.2.10
   PRPP + Orotate → H+ + PPi + Orotidylic acid  (cytosol)

318. orotidine-5'-phosphate carboxy-lyase (UMP-forming), EC 4.1.1.23
   H+ + Orotidylic acid → UMP + CO2  (cytosol)

319. TECA4S
   H2O + 30 UDP-glucose + 30 UDP-N-acetyl-D-galactosamine ⇌ 30 H+ + 30 UMP + 30 UDP + tcam  (cytosol)

320. Uridine 5'-monophosphate phosphohydrolase, EC 3.1.3.5
   H2O + UMP → Phosphate + Uridine  (cytosol)

321. Xylitol:NAD+ 2-oxidoreductase (D-xylulose-forming), EC 1.1.1.9
   NAD + Xylitol ⇌ H+ + NADH + D-Lyxulose  (cytosol)

322. ATP:D-xylulose 5-phosphotransferase, EC 2.7.1.17
   ATP + D-Lyxulose → H+ + ADP + D-Xylulose5-phosphate  (cytosol)

323. D-Ribulose-5-phosphate 3-epimerase, EC 5.1.3.1
   D-Ribulose5-phosphate ⇌ D-Xylulose5-phosphate  (cytosol)

324. D-Xylulose 5-phosphate D-glyceraldehyde-3-phosphate-lyase (adding phosphate; acetyl-phosphate-forming), EC 4.1.2.22, 4.1.2.9
   Phosphate + D-Xylulose5-phosphate → H2O + Glyceraldehyde3-phosphate + Acetylphosphate  (cytosol)

325. sn-glycerol-3-phosphate:NADP+ 1-oxidoreductase, EC 1.1.1.177
   H+ + NADPH + Glyceraldehyde3-phosphate → NADP + Glycerol-3-phosphate  (cytosol)

326. acyl-CoA:sn-glycerol-3-phosphate 1-O-acyltransferase, EC 2.3.1.15
   Glycerol-3-phosphate + strcoa → CoA + 1-octadecanoyl-sn-glycerol 3-phosphate  (cytosol)

327. stearoyl-1-acylglycerol-3-phosphate O-acyltransferase, EC 2.3.1.51
   H+ + strcoa + 1-octadecanoyl-sn-glycerol 3-phosphate → CoA + 1,2-dioctadecanoyl-sn-glycerol 3-phosphate  (cytosol)

328. Phosphatidate phosphatase (n-C18:0), EC 3.1.3.4
   H2O + 1,2-dioctadecanoyl-sn-glycerol 3-phosphate → H+ + Phosphate + 1,2-Diacyl-sn-glycerol dioctadecanoyl  (cytosol)

329. stearoyl-UDP-glucosyltransferase (monoglucosyl)
   UDP-glucose + 1,2-Diacyl-sn-glycerol dioctadecanoyl ⇌ UDP + Monoglucosyl-1,2 distearoylglycerol  (cytosol)

330. stearoyl-UDP-glucosyltransferase (diglucosyl)
   UDP-glucose + Monoglucosyl-1,2 distearoylglycerol ⇌ UDP + Diglucosyl-1,2 distearoylglycerol  (cytosol)

331. Sedoheptulose-7-phosphate:D-glyceraldehyde-3-phosphate glycolaldehyde transferase, EC 2.2.1.1
   Glyceraldehyde3-phosphate + Sedoheptulose7-phosphate ⇌ ribose-5-phosphate + D-Xylulose5-phosphate  (cytosol)

332. Ribose-5-phosphate:ammonia ligase (ADP-forming), EC 6.3.4.7
   NH3 + ATP + ribose-5-phosphate → H+ + ADP + Phosphate + 5-Phosphoribosylamine  (cytosol)

333. D-Ribose 1,5-phosphomutase, EC 5.4.2.2, 2.7.5.1
   Ribose 1-phosphate ⇌ ribose-5-phosphate  (cytosol)

334. Sedoheptulose-7-phosphate:D-glyceraldehyde-3-phosphate glycolaldehyde transferase, EC 2.2.1.1
   Glyceraldehyde3-phosphate + Sedoheptulose7-phosphate ⇌ alpha-D-Ribose 5-phosphate + D-Xylulose5-phosphate  (cytosol)

335. D-ribose-5-phosphate aldose-ketose-isomerase, EC 5.3.1.6
   alpha-D-Ribose 5-phosphate ⇌ D-Ribulose5-phosphate  (cytosol)

336. Pyridoxal 5-phosphate synthase, EC 4.3.3.6
   L-Glutamine + Glyceraldehyde3-phosphate + D-Ribulose5-phosphate → 3 H2O + H+ + L-Glutamate + Phosphate + Pyridoxal phosphate  (cytosol)

337. D-arabinitol:NAD 4-oxidoreductase, EC 1.1.1.11
   NAD + D-Lyxitol ⇌ H+ + NADH + D-Lyxulose  (cytosol)

338. ATP:dTMP phosphotransferase, EC 2.7.4.13, 2.7.4.12
   H+ + ATP + dTMP ⇌ ADP + dTDP  (cytosol)

339. ATP:dTDP phosphotransferase, EC 2.7.4.6
   ATP + dTDP ⇌ ADP + TTP  (cytosol)

340. Propane-1,2-diol hydro-lyase, EC 4.2.1.28
   1,2-Propanediol → H2O + Propanal  (cytosol)

341. propanal transport via diffusion (extracellular to periplasm)
   Propanal [cytosol] ⇌ Propanal [extracellular space]

342. propanal:NAD+ oxidoreductase (CoA-acylating), EC 1.2.1.-, 1.2.1.87
   NAD + CoA + Propanal ⇌ H+ + NADH + Propionyl-CoA  (cytosol)

343. ATP:shikimate 3-phosphotransferase, EC 2.7.1.71
   ATP + Shikimate → H+ + ADP + 3-phosphoshikimate  (cytosol)

344. Uroporphyrinogen-III carboxy-lyase, EC 4.1.1.37
   4 H+ + UroporphyrinogenIII → 4 CO2 + CoproporphyrinogenIII  (cytosol)

345. 2,3,4,5-Tetrahydrodipicolinate:NAD+ oxidoreductase, EC 1.17.1.8, 1.3.1.26
   H+ + NADH + (2S,4S)-4-Hydroxy-2,3,4,5-tetrahydrodipicolinate → H2O + NAD + tetrahydrodipicolinate  (cytosol)

346. diaminopimelate dehydrogenase
   2 H+ + NH3 + NADPH + tetrahydrodipicolinate ⇌ NADP + meso-2,6-Diaminopimelate  (cytosol)

347. (2S,3S)-3-hydroxy-2-methylbutanoyl-CoA:NAD+ oxidoreductase, EC 1.1.1.178
   NAD + 2-methyl-3-hydroxy-butyryl-CoA ⇌ H+ + NADH + 2-Methylacetoacetyl-CoA  (cytosol)

348. (2S,3S)-3-Hydroxy-2-methylbutanoyl-CoA hydro-liase, EC 4.2.1.17
   2-methyl-3-hydroxy-butyryl-CoA ⇌ H2O + Tiglyl-CoA  (cytosol)

349. Acetyl-CoA:D-glucosamine-1-phosphate N-acetyltransferase, EC 2.3.1.157
   Acetyl-CoA + D-Glucosamine1-phosphate → H+ + CoA + N-Acetyl-D-glucosamine1-phosphate  (cytosol)

350. UDP-N-acetylglucosamine pyrophosphorylase
   UTP + N-Acetyl-D-glucosamine1-phosphate → PPi + UDP-N-acetyl-D-galactosamine  (cytosol)

351. PABB
   NH3 + Chorismate ⇌ H2O + ADC  (cytosol)

352. 4-amino-4-deoxychorismate pyruvate-lyase, EC 4.1.3.38
   ADC → H+ + Pyruvate + ABEE  (cytosol)

353. Dihydropteroate synthase
   ABEE + 2-amino-6-(hydroxymethyl)-7,8-dihydropteridin-4-ol ⇌ H2O + Dihydropteroate  (cytosol)

354. UDP-N-acetyl-D-mannosamine:N-acetyl-beta-D-glucosaminyldiphosphoundecaprenol beta-1,4-N-acetylmannosaminyltransferase, EC 2.4.1.187
   UDP-N-acetyl-D-mannosamine + Undecaprenyl diphospho N-acetyl-glucosamine ⇌ UDP + N-Acetyl-beta-D-mannosaminyl-1,4-N-acetyl-D- glucosaminyldiphosphoundecaprenol  (cytosol)

355. dimethyallyl diphosphate:NADP+ oxidoreductase, EC 1.17.7.4, 1.17.1.2
   H+ + NADPH + 1-Hydroxy-2-methyl-2-butenyl 4-diphosphate → H2O + NADP + DMAPP  (cytosol)

356. Dimethylallyl-diphosphate:isopentenyl-diphosphate, EC 2.5.1.1
   Isopentenyldiphosphate + DMAPP ⇌ H+ + PPi + Geranyldiphosphate  (cytosol)

357. Geranyl-diphosphate:isopentenyl-diphosphate geranyltrans-transferase, EC 2.5.1.10
   Isopentenyldiphosphate + Geranyldiphosphate → H+ + PPi + Farnesyldiphosphate  (cytosol)

358. Farnesyl diphosphate:Isopentenyl diphosphate farnesyl cistransferase, EC 2.5.1.-
   Isopentenyldiphosphate + Farnesyldiphosphate → H+ + PPi + trans,trans,cis-Geranylgeranyl diphosphate  (cytosol)

359. pyrimidine phosphatase, EC 3.1.3.104
   H2O + 5-Amino-6--5-phosphoribitylaminouracil → Phosphate + 4--1-D-Ribitylamino-5-aminouracil  (cytosol)

360. Riboflavin permease
   Riboflavin [extracellular space] ⇌ Riboflavin [cytosol]

361. TYRt6, EC 2.A.3.1.-
   H+ [extracellular space] + L-Tyrosine [extracellular space] ⇌ H+ [cytosol] + L-Tyrosine [cytosol]

362. PHEt6, EC 2.A.3.1.-
   H+ [extracellular space] + L-Phenylalanine [extracellular space] ⇌ H+ [cytosol] + L-Phenylalanine [cytosol]

363. Pantothenate reversible transport via proton symport
   H+ [extracellular space] + PAN [extracellular space] ⇌ H+ [cytosol] + PAN [cytosol]

364. ATP:pantothenate 4'-phosphotransferase, EC 2.7.1.33
   ATP + PAN → H+ + ADP + 4-phosphopantothenate  (cytosol)

365. N-acetylneuraminate proton symport
   H+ [extracellular space] + Neu5Ac [extracellular space] ⇌ H+ [cytosol] + Neu5Ac [cytosol]

366. manganese transport in via proton antiport, EC 2.A.55.-.-
   2 H+ [cytosol] + Mn2+ [extracellular space] ⇌ Mn2+ [cytosol] + 2 H+ [extracellular space]

367. L-tryptophan transport in via proton symport, EC 2.A.3.1.-
   H+ [extracellular space] + L-Tryptophan [extracellular space] ⇌ H+ [cytosol] + L-Tryptophan [cytosol]

368. fatty-acid-CoA ligase (octadecanoate transport via vectoral Co-A coupling), EC 6.2.1.2, 6.2.1.3
   ATP [cytosol] + CoA [cytosol] + H+ [extracellular space] + ocdca [extracellular space] → 2 H+ [cytosol] + AMP [cytosol] + PPi [cytosol] + strcoa [cytosol]

369. isopentenyl-diphosphate:NAD+ oxidoreductase, EC 1.17.7.4, 1.17.1.2
   H+ + NADH + 1-Hydroxy-2-methyl-2-butenyl 4-diphosphate → H2O + NAD + Isopentenyldiphosphate  (cytosol)

370. Thiamine transporter
   H+ [extracellular space] + Thiamin [extracellular space] ⇌ H+ [cytosol] + Thiamin [cytosol]

371. ATP:thiamine phosphotransferase, EC 2.7.1.89
   ATP + Thiamin → H+ + ADP + Thiamine phosphate  (cytosol)

372. ATP:thiamin-phosphate phosphotransferase, EC 2.7.4.16
   H+ + ATP + Thiamine phosphate → ADP + TPP  (cytosol)

373. sucrose transport in via proton symport
   H+ [extracellular space] + Sucrose [extracellular space] ⇌ H+ [cytosol] + Sucrose [cytosol]

374. Glycoaldehydye reversible transport
   Glycolaldehyde [extracellular space] ⇌ Glycolaldehyde [cytosol]

375. Dihydroneopterin aldolase
   Dihydroneopterin ⇌ Glycolaldehyde + 2-amino-6-(hydroxymethyl)-7,8-dihydropteridin-4-ol  (cytosol)

376. phosphoribosylaminoimidazole carboxylase (ATP-dependent)
   H2O + ATP + CO2 + AIR → 2 H+ + ADP + Phosphate + 5'-Phosphoribosyl-4-carboxy-5-aminoimidazole  (cytosol)

377. (S)-alpha-hydroxyglutarate dehydrogenase, EC 1.1.1.399
   NAD + (S)-2-Hydroxyglutarate ⇌ H+ + NADH + 2-Oxoglutarate  (cytosol)

378. sirohydrochlorin dehydrogenase
   NADP + Precorrin 2 ⇌ 2 H+ + NADPH + Sirohydrochlorin  (cytosol)

379. ATP:N-acetyl-D-glucosamine 6-phosphotransferase, EC 2.7.1.59
   ATP + N-Acetyl-beta-D-glucosamine → H+ + ADP + N-Acetyl-D-glucosamine 6-phosphate  (cytosol)

380. D-Amino acid dehydrogenase, EC 1.4.99.6
   H2O + H+ + FAD + D-Alanine → NH3 + Pyruvate + FADH2  (cytosol)

381. Uracil permease, EC 2.A.40.-.-
   H+ [extracellular space] + Uracil [extracellular space] ⇌ H+ [cytosol] + Uracil [cytosol]

382. Cytidine-5'-monophosphate phosphohydrolase, EC 3.1.3.5
   H2O + CMP → Phosphate + Cytidine  (cytosol)

383. 2'-Deoxyguanosine 5'-monophosphate phosphohydrolase, EC 3.1.3.5
   H2O + dGMP → Phosphate + Deoxyguanosine  (cytosol)

384. 2'-Deoxyuridine 5'-monophosphate phosphohydrolase, EC 3.1.3.5
   H2O + dUMP → Phosphate + Deoxyuridine  (cytosol)

385. TRANS-RXNAVI-26716.ce
   GTP [cytosol] + H+ [extracellular space] → H+ [cytosol] + GTP [extracellular space]

386. Xanthine ion-coupled transport, EC 2.A.40.-.-
   H+ [extracellular space] + XAN [extracellular space] ⇌ H+ [cytosol] + XAN [cytosol]

387. 1,4-alpha-glucan branching enzyme (glycogen -> bglycogen), EC 2.4.1.18
   branching glycogen → Glycogen  (cytosol)

388. 1,4-alpha-glucan branching enzyme, EC 2.4.1.18
   Amylose ⇌ Glycogen  (cytosol)

389. zinc transport via ABC system, EC 3.A.1.15.-, 7.2.2.s
   H2O [cytosol] + ATP [cytosol] + Zn2+ [extracellular space] → H+ [cytosol] + ADP [cytosol] + Phosphate [cytosol] + Zn2+ [cytosol]
   Genes: k141_157219_6875_4641

390. Zn2+-exporting ATPase, EC 3.6.3.5, 7.2.2.j
   H2O [cytosol] + ATP [cytosol] + Zn2+ [cytosol] → H+ [cytosol] + ADP [cytosol] + Phosphate [cytosol] + Zn2+ [extracellular space]
   Genes: k141_157219_6875_4641

391. zinc (Zn+2) transport out via proton antiport (periplasm)
   Zn2+ [cytosol] + 2 H+ [extracellular space] ⇌ 2 H+ [cytosol] + Zn2+ [extracellular space]

392. ATP phosphohydrolase (polar-amino-acid-importing), EC 3.6.3.21
   H2O [cytosol] + ATP [cytosol] + L-Lysine [extracellular space] → H+ [cytosol] + ADP [cytosol] + Phosphate [cytosol] + L-Lysine [cytosol]
   Genes: k141_122986_3797_4528

393. L-lysine transport out via proton antiport reversible
   L-Lysine [cytosol] + H+ [extracellular space] → H+ [cytosol] + L-Lysine [extracellular space]
   Genes: k141_176956_3485_4933

394. Lysine transporter
   L-Lysine [extracellular space] + H+ [extracellular space] ⇌ H+ [cytosol] + L-Lysine [cytosol]
   Genes: k141_176956_3485_4933

395. Lysine/Cadaverine antiporter (periplasm)
   L-Lysine [extracellular space] + H+ [extracellular space] + Cadaverine [cytosol] ⇌ H+ [cytosol] + L-Lysine [cytosol] + Cadaverine [extracellular space]

396. ATP phosphohydrolase (polar-amino-acid-importing), EC 3.6.3.21, 7.4.2.1
   H2O [cytosol] + ATP [cytosol] + L-Glutamine [extracellular space] → H+ [cytosol] + ADP [cytosol] + Phosphate [cytosol] + L-Glutamine [cytosol]
   Genes: k141_122986_3797_4528

397. Na+ Glutamine symporter
   L-Glutamine [extracellular space] + Na+ [extracellular space] ⇌ L-Glutamine [cytosol] + Na+ [cytosol]
   Genes: k141_7409_5768_6964

398. L-glutamine reversible transport via proton symport
   L-Glutamine [extracellular space] + H+ [extracellular space] ⇌ H+ [cytosol] + L-Glutamine [cytosol]
   Genes: k141_7409_5768_6964

399. L-glutamine transport in via proton antiport (vacuolar)
   L-Glutamine [cytosol] + H+ [extracellular space] → H+ [cytosol] + L-Glutamine [extracellular space]
   Genes: k141_7409_5768_6964

400. Cobalt-ABC transport
   H2O [cytosol] + ATP [cytosol] + Co2+ [extracellular space] → H+ [cytosol] + ADP [cytosol] + Phosphate [cytosol] + Co2+ [cytosol]
   Genes: k141_157219_6893_4635 or k141_162314_1829_1011 or k141_82924_6944_8782

401. Cobalt (Co+2) ABC transporter (periplasm)
   H2O [cytosol] + ATP [cytosol] + Co2+ [cytosol] → H+ [cytosol] + ADP [cytosol] + Phosphate [cytosol] + Co2+ [extracellular space]
   Genes: k141_157219_6893_4635 or k141_162314_1829_1011 or k141_82924_6944_8782

402. cobalt (Co+2) transport out via proton antiport (periplasm)
   Co2+ [cytosol] + 2 H+ [extracellular space] ⇌ 2 H+ [cytosol] + Co2+ [extracellular space]

403. nickel transport via ABC system, EC 3.6.3.24, 7.2.2.i
   H2O [cytosol] + ATP [cytosol] + Ni2+ [extracellular space] → H+ [cytosol] + ADP [cytosol] + Phosphate [cytosol] + Ni2+ [cytosol]
   Genes: k141_100213_18700_19641 or k141_100213_6572_9256 or k141_157219_6893_4635 or k141_82924_6944_8782

404. Nickle (Ni+2) ABC transporter (periplasm)
   H2O [cytosol] + ATP [cytosol] + Ni2+ [cytosol] → H+ [cytosol] + ADP [cytosol] + Phosphate [cytosol] + Ni2+ [extracellular space]
   Genes: k141_100213_18700_19641 or k141_100213_6572_9256 or k141_157219_6893_4635 or k141_82924_6944_8782

405. nickle (Ni+2) transport out via proton antiport (periplasm)
   Ni2+ [cytosol] + 2 H+ [extracellular space] ⇌ 2 H+ [cytosol] + Ni2+ [extracellular space]
   Genes: k141_2453_1307_2632

406. L-asparagine transport in via proton symport
   H+ [extracellular space] + L-Asparagine [extracellular space] ⇌ H+ [cytosol] + L-Asparagine [cytosol]
   Genes: k141_7409_5768_6964

407. L-asparagine transport in via proton antiport (vacuolar)
   L-Asparagine [cytosol] + H+ [extracellular space] → H+ [cytosol] + L-Asparagine [extracellular space]
   Genes: k141_7409_5768_6964

408. L-asparagine transport via ABC system (periplasm), EC 3.6.3.21
   H2O [cytosol] + ATP [cytosol] + L-Asparagine [extracellular space] → H+ [cytosol] + ADP [cytosol] + Phosphate [cytosol] + L-Asparagine [cytosol]
   Genes: k141_122986_3797_4528

409. calcium efflux  via ABC system, EC 3.6.3.-, 3.6.3.8, 7.2.2.h
   H2O [cytosol] + ATP [cytosol] + Ca2+ [cytosol] → H+ [cytosol] + ADP [cytosol] + Phosphate [cytosol] + Ca2+ [extracellular space]
   Genes: k141_100213_6542_8986 or k141_157219_6893_4635

410. calcium transport via ABC system, EC 3.6.3.-
   H2O [cytosol] + ATP [cytosol] + Ca2+ [extracellular space] → H+ [cytosol] + ADP [cytosol] + Phosphate [cytosol] + Ca2+ [cytosol]
   Genes: k141_100213_6542_8986 or k141_157219_6893_4635

411. Cadmium-translocating P-type ATPase, EC 3.6.3.3, 3.6.3.46, 3.A.3.-.-
   H2O [cytosol] + ATP [cytosol] + Cd2+ [cytosol] → H+ [cytosol] + ADP [cytosol] + Phosphate [cytosol] + Cd2+ [extracellular space]
   Genes: k141_100213_6542_9001 or k141_157219_6875_4641

412. cadmium transport in via ABC system
   H2O [cytosol] + ATP [cytosol] + Cd2+ [extracellular space] → H+ [cytosol] + ADP [cytosol] + Phosphate [cytosol] + Cd2+ [cytosol]
   Genes: k141_100213_6542_9001 or k141_157219_6875_4641

413. Copper-transporting ATPase, EC 3.6.3.-, 3.6.3.4, 3.A.3.-.-
   H2O [cytosol] + ATP [cytosol] + Cu2+ [cytosol] → H+ [cytosol] + ADP [cytosol] + Phosphate [cytosol] + Cu2+ [extracellular space]
   Genes: k141_157219_6884_4623

414. copper transport out via proton antiport
   H+ [extracellular space] + Cu2+ [cytosol] ⇌ H+ [cytosol] + Cu2+ [extracellular space]
   Genes: k141_2453_1307_2632

415. Copper transport via ABC system
   H2O [cytosol] + ATP [cytosol] + Cu2+ [extracellular space] → H+ [cytosol] + ADP [cytosol] + Phosphate [cytosol] + Cu2+ [cytosol]
   Genes: k141_157219_6884_4623

416. melibiose transport in via symport
   H+ [extracellular space] + Melibiose [extracellular space] ⇌ H+ [cytosol] + Melibiose [cytosol]
   Genes: k141_53202_4278_2935

417. melibiose transport in via antiport (periplasm)
   Melibiose [cytosol] + H+ [extracellular space] → H+ [cytosol] + Melibiose [extracellular space]
   Genes: k141_53202_4278_2935